Lactobacillus_SEED_model (BioSystemsUM/merlinv4_paper): Methane metabolism
Organism: Lactiplantibacillus plantarum WCFS1
3 reactions and 5 genes.
The model file names no subsystems; reactions are grouped by the subsystem or pathway that their identifiers have in BiGG, VMH, KEGG or MetaCyc, so a group may be only a fragment of its pathway.

- ATP + D-fructose-6-phosphate <=> ADP + H+ + D-fructose-1,6-bisphosphate in the cytosol_0. ATP:D-fructose-6-phosphate 1-phosphotransferase (EC 2.7.1.11), encoded by lp_1898 or (lp_1329 or lp_1011).
- H2O + D-fructose-1,6-bisphosphate => Phosphate + D-fructose-6-phosphate in the cytosol_0. D-Fructose-1,6-bisphosphate 1-phosphohydrolase (EC 3.1.3.11), encoded by lp_2563.
- D-fructose-1,6-bisphosphate <=> Glycerone-phosphate + Glyceraldehyde3-phosphate in the cytosol_0. D fructose 1 6 bisphosphate D glyceraldehyde 3 phosphate lyase glycerone phosphate forming (EC 4.1.2.13), encoded by lp_0330.

Genes: lp_1898, lp_1329, lp_1011, lp_2563, lp_0330